pentose phosphate pathway (non-oxidative branch) in Dyadobacter sp. SG02
Subsystem of Dyadobacter_sp_SG02 (AuReMe/HoloInteract), a genome-scale metabolic model of Dyadobacter sp. SG02. It holds 4 reactions and 7 genes.

1. transketolase (1TRANSKETO-RXN)
   D-sedoheptulose 7-phosphate + D-glyceraldehyde 3-phosphate ⇌ D-ribose 5-phosphate + D-xylulose 5-phosphate  (cytosol)
   Genes: (BMW93_RS28470) or (BMW93_RS01860) or (BMW93_RS08845) or (BMW93_RS01870)

2. ribose 5-phosphate isomerase B (RIB5PISOM-RXN)
   D-ribose 5-phosphate ⇌ D-ribulose 5-phosphate  (cytosol)
   Genes: (BMW93_RS02985) or (BMW93_RS28790)

3. ribulose-phosphate 3-epimerase (RIBULP3EPIM-RXN)
   D-ribulose 5-phosphate ⇌ D-xylulose 5-phosphate  (cytosol)
   Genes: BMW93_RS01840

4. transketolase (2TRANSKETO-RXN)
   D-erythrose 4-phosphate + D-xylulose 5-phosphate ⇌ β-D-fructofuranose 6-phosphate + D-glyceraldehyde 3-phosphate  (cytosol)
   Genes: (BMW93_RS28470) or (BMW93_RS01860) or (BMW93_RS08845) or (BMW93_RS01870)

Genes: BMW93_RS28470, BMW93_RS01860, BMW93_RS08845, BMW93_RS01870, BMW93_RS02985, BMW93_RS28790, BMW93_RS01840